A KEGG organism pathway
Organism: Streptococcus pyogenes MGAS8232 (serotype M18) (Prokaryotes > Bacteria > Bacilli > Streptococcus)
Derived from the reference map by orthology, which does not show that the pathway is active here.

Reaction sequence 1:
Step 1: Phosphoenolpyruvate + D-Erythrose 4-phosphate => 2-Dehydro-3-deoxy-D-arabino-heptonate 7-phosphate. Phosphoenolpyruvate + D-Erythrose 4-phosphate + H2O <=> 2-Dehydro-3-deoxy-D-arabino-heptonate 7-phosphate + Orthophosphate (R01826, EC 2.5.1.54). Catalysed by 3-deoxy-7-phosphoheptulonate synthase: aroA (spyM18_1585).
Step 2: 2-Dehydro-3-deoxy-D-arabino-heptonate 7-phosphate => 3-Dehydroquinate. 2-Dehydro-3-deoxy-D-arabino-heptonate 7-phosphate <=> 3-Dehydroquinate + Orthophosphate (R03083, EC 4.2.3.4). Catalysed by 3-dehydroquinate synthase: aroB (spyM18_1586).
Step 3: 3-Dehydroquinate => 3-Dehydroshikimate. 3-Dehydroquinate <=> 3-Dehydroshikimate + H2O (R03084, EC 4.2.1.10). Catalysed by 3-dehydroquinate dehydratase I: aroD (spyM18_0871).
Step 4: 3-Dehydroshikimate => Shikimate. Shikimate + NADP+ <=> 3-Dehydroshikimate + NADPH + H+ (R02413, EC 1.1.1.25). Catalysed by shikimate dehydrogenase: aroD (spyM18_0600).
Step 5: Shikimate => Shikimate 3-phosphate. ATP + Shikimate <=> ADP + Shikimate 3-phosphate (R02412, EC 2.7.1.71). Catalysed by shikimate kinase: aroK (spyM18_1363).
Step 6: Shikimate 3-phosphate => 5-O-(1-Carboxyvinyl)-3-phosphoshikimate. Phosphoenolpyruvate + Shikimate 3-phosphate <=> Orthophosphate + 5-O-(1-Carboxyvinyl)-3-phosphoshikimate (R03460, EC 2.5.1.19). Catalysed by 3-phosphoshikimate 1-carboxyvinyltransferase: aroA (spyM18_1364).
Step 7: 5-O-(1-Carboxyvinyl)-3-phosphoshikimate => Chorismate. 5-O-(1-Carboxyvinyl)-3-phosphoshikimate <=> Chorismate + Orthophosphate (R01714, EC 4.2.3.5). Catalysed by chorismate synthase: aroC (spyM18_0872).

Reaction sequence 2:
Step 1: Glycerone phosphate <=> D-Glyceraldehyde 3-phosphate. D-Glyceraldehyde 3-phosphate <=> Glycerone phosphate (R01015, EC 5.3.1.1). Catalysed by triosephosphate isomerase (TIM): tpiA (spyM18_0680).
Step 2: D-Glyceraldehyde 3-phosphate <=> 3-Phospho-D-glyceroyl phosphate. D-Glyceraldehyde 3-phosphate + Orthophosphate + NAD+ <=> 3-Phospho-D-glyceroyl phosphate + NADH + H+ (R01061, EC 1.2.1.12). Catalysed by glyceraldehyde 3-phosphate dehydrogenase (phosphorylating): gapA (spyM18_0261).
Step 3: 3-Phospho-D-glyceroyl phosphate <=> 3-Phospho-D-glycerate. ATP + 3-Phospho-D-glycerate <=> ADP + 3-Phospho-D-glyceroyl phosphate (R01512, EC 2.7.2.3). Catalysed by phosphoglycerate kinase: pgk (spyM18_1946).
Step 4: 3-Phospho-D-glycerate <=> 2-Phospho-D-glycerate. 2-Phospho-D-glycerate <=> 3-Phospho-D-glycerate (R01518, EC 5.4.2.11). Catalysed by 2,3-bisphosphoglycerate-dependent phosphoglycerate mutase: spyM18_1439.
Step 5: 2-Phospho-D-glycerate <=> Phosphoenolpyruvate. 2-Phospho-D-glycerate <=> Phosphoenolpyruvate + H2O (R00658, EC 4.2.1.11). Catalysed by enolase 1/2/3: eno (spyM18_0798).
Step 6: Phosphoenolpyruvate => Pyruvate. ATP + Pyruvate <=> ADP + Phosphoenolpyruvate (R00200, EC 2.7.1.40). Catalysed by pyruvate kinase: pyk (spyM18_1230).

Reaction sequence 3:
Step 1: D-Fructose 6-phosphate + D-Glyceraldehyde 3-phosphate <=> D-Erythrose 4-phosphate + D-Xylulose 5-phosphate (R01067, EC 2.2.1.1). Catalysed by transketolase: spyM18_1687.
Step 2: D-Erythrose 4-phosphate + D-Fructose 6-phosphate <=> Sedoheptulose 7-phosphate + D-Glyceraldehyde 3-phosphate. Sedoheptulose 7-phosphate + D-Glyceraldehyde 3-phosphate <=> D-Erythrose 4-phosphate + D-Fructose 6-phosphate (R08575, EC 2.2.1.2). Catalysed by transaldolase: spyM18_1689, spyM18_2015.
Step 3: Sedoheptulose 7-phosphate + D-Glyceraldehyde 3-phosphate <=> D-Ribose 5-phosphate + D-Xylulose 5-phosphate (R01641, EC 2.2.1.1). Catalysed by transketolase: spyM18_1687.
Step 4: D-Xylulose 5-phosphate <=> D-Ribulose 5-phosphate. D-Ribulose 5-phosphate <=> D-Xylulose 5-phosphate (R01529, EC 5.1.3.1). Catalysed by ribulose-phosphate 3-epimerase: spyM18_0248.
Step 5: D-Ribulose 5-phosphate <=> D-Ribose 5-phosphate. D-Ribose 5-phosphate <=> D-Ribulose 5-phosphate (R01056, EC 5.3.1.6). Catalysed by ribose 5-phosphate isomerase A: rpiA (spyM18_0950).

Reaction sequence 4:
Step 1: L-Glutamate => L-Glutamyl 5-phosphate. ATP + L-Glutamate <=> ADP + L-Glutamyl 5-phosphate (R00239, EC 2.7.2.11). Catalysed by glutamate 5-kinase: proB (spyM18_1681).
Step 2: L-Glutamyl 5-phosphate => L-Glutamate 5-semialdehyde. L-Glutamate 5-semialdehyde + Orthophosphate + NADP+ <=> L-Glutamyl 5-phosphate + NADPH + H+ (R03313, EC 1.2.1.41). Catalysed by glutamate-5-semialdehyde dehydrogenase: proA (spyM18_1679).
Step 3: L-Glutamate 5-semialdehyde => (S)-1-Pyrroline-5-carboxylate. L-Glutamate 5-semialdehyde <=> (S)-1-Pyrroline-5-carboxylate + H2O (R03314). Non-enzymatic.
Step 4: (S)-1-Pyrroline-5-carboxylate => L-Proline. L-Proline + NADP+ <=> (S)-1-Pyrroline-5-carboxylate + NADPH + H+ (R01251, EC 1.5.1.2). Catalysed by pyrroline-5-carboxylate reductase: spyM18_0113.

Reaction sequence 5:
Step 1: L-Serine => O-Acetyl-L-serine. L-Serine + Acetyl-CoA <=> O-Acetyl-L-serine + CoA (R00586, EC 2.3.1.30). Catalysed by serine O-acetyltransferase: spyM18_2012.
Step 2: O-Acetyl-L-serine + Hydrogen sulfide => L-Cysteine. O-Acetyl-L-serine + Hydrogen sulfide <=> L-Cysteine + Acetate (R00897, EC 2.5.1.47). Catalysed by cysteine synthase: cysK (spyM18_1627).

Reaction sequence 6 (genes listed for only part of it):
Step 1: L-Methionine => S-Adenosyl-L-methionine. Orthophosphate + Diphosphate + S-Adenosyl-L-methionine <=> ATP + L-Methionine + H2O (R00177, EC 2.5.1.6). Catalysed by S-adenosylmethionine synthetase: spyM18_0604, metK (spyM18_1372).
Step 2: S-Adenosyl-L-methionine => S-Adenosyl-L-homocysteine. Reaction R10404. No gene is listed for this step.
Step 3: S-Adenosyl-L-homocysteine => S-Ribosyl-L-homocysteine. S-Adenosyl-L-homocysteine + H2O <=> S-Ribosyl-L-homocysteine + Adenine (R00194, EC 3.2.2.9). Catalysed by adenosylhomocysteine nucleosidase: pfs (spyM18_0490).
Step 4: S-Ribosyl-L-homocysteine => L-Homocysteine. S-Ribosyl-L-homocysteine <=> (S)-4,5-Dihydroxypentane-2,3-dione + L-Homocysteine (R01291, EC 4.4.1.21). Catalysed by S-ribosylhomocysteine lyase: luxS (spyM18_1653).
Step 5: L-Homocysteine => L-Cystathionine. Reaction R10305. No gene is listed for this step.
Step 6: L-Cystathionine => L-Cysteine. Reaction R01001. No gene is listed for this step.

Reaction sequence 7 (genes listed for only part of it):
Step 1: D-Ribulose 5-phosphate + Formaldehyde <=> D-arabino-Hex-3-ulose 6-phosphate. Reaction R05338. No gene is listed for this step.
Step 2: D-arabino-Hex-3-ulose 6-phosphate <=> D-Fructose 6-phosphate. Reaction R05339. No gene is listed for this step.
Step 3: D-Fructose 6-phosphate <=> D-Fructose 1,6-bisphosphate. ATP + D-Fructose 6-phosphate <=> ADP + D-Fructose 1,6-bisphosphate (R00756, EC 2.7.1.11). Catalysed by 6-phosphofructokinase 1: pfk (spyM18_1231).
Step 4: D-Fructose 1,6-bisphosphate <=> D-Glyceraldehyde 3-phosphate. D-Fructose 1,6-bisphosphate <=> Glycerone phosphate + D-Glyceraldehyde 3-phosphate (R01068, EC 4.1.2.13). Catalysed by fructose-bisphosphate aldolase, class II: spyM18_1954.

Further reactions:
* 3-Methyl-2-oxobutanoic acid <=> L-Valine. L-Valine + 2-Oxoglutarate <=> 3-Methyl-2-oxobutanoic acid + L-Glutamate (R01214, EC 2.6.1.42). Catalysed by branched-chain amino acid aminotransferase: ilvE (spyM18_0969).
* (S)-3-Methyl-2-oxopentanoic acid <=> L-Isoleucine. L-Isoleucine + 2-Oxoglutarate <=> (S)-3-Methyl-2-oxopentanoic acid + L-Glutamate (R02199, EC 2.6.1.42). Catalysed by branched-chain amino acid aminotransferase: ilvE.
* L-Cystathionine => L-Homocysteine. L-Cystathionine + H2O <=> L-Homocysteine + Ammonia + Pyruvate (R01286, EC 4.4.1.13). Catalysed by cysteine-S-conjugate beta-lyase: spyM18_0170.
* Chorismate => Anthranilate. Chorismate + Ammonia <=> Anthranilate + Pyruvate + H2O (R00985, EC 4.1.3.27). Catalysed by anthranilate synthase component II: spyM18_2057.
* Chorismate => Anthranilate. Chorismate + L-Glutamine <=> Anthranilate + Pyruvate + L-Glutamate (R00986, EC 4.1.3.27). Catalysed by anthranilate synthase component II: spyM18_2057.
* Carbamoyl phosphate + L-Ornithine => L-Citrulline. Carbamoyl phosphate + L-Ornithine <=> Orthophosphate + L-Citrulline (R01398, EC 2.1.3.3). Catalysed by ornithine carbamoyltransferase: arcB (spyM18_1562).
* Chorismate <=> Prephenate (R01715, EC 5.4.99.5). Catalysed by chorismate mutase: cm (spyM18_0789).
* D-Ribose 5-phosphate => 5-Phospho-alpha-D-ribose 1-diphosphate. ATP + D-Ribose 5-phosphate <=> AMP + 5-Phospho-alpha-D-ribose 1-diphosphate (R01049, EC 2.7.6.1). Catalysed by ribose-phosphate pyrophosphokinase: prsA (spyM18_0021), prsA (spyM18_1084).
* L-Aspartate => L-Asparagine. ATP + L-Aspartate + Ammonia <=> AMP + Diphosphate + L-Asparagine (R00483, EC 6.3.1.1). Catalysed by aspartate--ammonia ligase: spyM18_1556.
* L-Glutamate => L-Glutamine. ATP + L-Glutamate + Ammonia <=> ADP + Orthophosphate + L-Glutamine (R00253, EC 6.3.1.2). Catalysed by glutamine synthetase: glnA (spyM18_1942).
* Glycine <=> L-Serine. 5,10-Methylenetetrahydrofolate + Glycine + H2O <=> Tetrahydrofolate + L-Serine (R00945, EC 2.1.2.1). Catalysed by glycine hydroxymethyltransferase: glyA (spyM18_1105).
* L-Serine => Pyruvate. L-Serine <=> Pyruvate + Ammonia (R00220, EC 4.3.1.17). Catalysed by L-serine dehydratase: spyM18_2224, spyM18_2225.
* 2-Oxoglutarate <=> L-Glutamate. L-Alanine + 2-Oxoglutarate <=> Pyruvate + L-Glutamate (R00258, EC 2.6.1.2). Catalysed by alanine-synthesizing transaminase: spyM18_1849.
* (S)-1-Pyrroline-5-carboxylate => L-Proline. L-Proline + NAD+ <=> (S)-1-Pyrroline-5-carboxylate + NADH + H+ (R01248, EC 1.5.1.2). Catalysed by pyrroline-5-carboxylate reductase: spyM18_0113.
* O-Phospho-L-serine => L-Cysteine. O-Phospho-L-serine + Hydrogen sulfide <=> L-Cysteine + Orthophosphate (R07274, EC 2.5.1.47). Catalysed by cysteine synthase: cysK.
* L-Leucine <=> 4-Methyl-2-oxopentanoate. L-Leucine + 2-Oxoglutarate <=> 4-Methyl-2-oxopentanoate + L-Glutamate (R01090, EC 2.6.1.42). Catalysed by branched-chain amino acid aminotransferase: ilvE.

This pathway is Biosynthesis of amino acids - Streptococcus pyogenes MGAS8232 (serotype M18).
KEGG pathway spm01230
Class: Pathway map

Modules complete in this genome:
* Cysteine biosynthesis, serine => cysteine (M00021)
* Shikimate pathway, phosphoenolpyruvate + erythrose-4P => chorismate (M00022)
* Glycolysis, core module involving three-carbon compounds (M00002)
* PRPP biosynthesis, ribose-5P => PRPP (M00005)
* Pentose phosphate pathway, non-oxidative phase, fructose-6P => ribose-5P (M00007)
* Proline biosynthesis, glutamate => proline (M00015)
